One subsystem of SRR22360816_bin.25 (ParkinsonLab/Chicken_microbiome), a genome-scale metabolic model of an organism or community that the file does not name: 13 reactions.

- (R)-3-Hydroxybutanoyl-[acyl-carrier protein] -> H2O + But-2-enoyl-[acyl-carrier protein] in the cytosol. (3R)-3-Hydroxybutanoyl-[acyl-carrier-protein] hydro-lyase (EC 4.2.1.59, 4.2.1.58, 4.2.1.60, 4.2.1.61), no gene assigned. KEGG R04428; MetaNetX MNXR94886.
- (R)-3-Hydroxyacyl-[acyl-carrier protein] <-> H2O + But-2-enoyl-[acyl-carrier protein] in the cytosol. 3-hydroxyacyl-[acyl-carrier-protein] dehydratase (n-C4:0) (EC 4.2.1.59, 4.2.1.58, 4.2.1.60, 4.2.1.61), no gene assigned.
- D-3-Hydroxyhexanoyl-[acp] <-> H2O + (2E)-Hexenoyl-[acp] in the cytosol. (3R)-3-Hydroxybutanoyl-[acyl-carrier-protein] hydro-lyase (EC 4.2.1.59, 4.2.1.58, 4.2.1.60, 4.2.1.61), no gene assigned. KEGG R04954; MetaNetX MNXR94887.
- R-3-hydroxypalmitoyl-acyl-carrierprotein- <-> H2O + (2E)-Hexadecenoyl-[acp] in the cytosol. (3R)-3-Hydroxypalmitoyl-[acyl-carrier-protein] hydro-lyase (EC 4.2.1.59, 4.2.1.58, 4.2.1.60, 4.2.1.61), no gene assigned. KEGG R04544; MetaNetX MNXR94881.
- (R)-3-Hydroxydecanoyl-[acyl-carrier protein] <-> H2O + (2E)-Decenoyl-[acp] in the cytosol. (3R)-3-Hydroxybutanoyl-[acyl-carrier-protein] hydro-lyase (EC 4.2.1.59, 4.2.1.58, 4.2.1.60, 4.2.1.61), no gene assigned. KEGG R04535; MetaNetX MNXR94876.
- (R)-3-Hydroxyoctanoyl-[acyl-carrier protein] -> H2O + (2E)-Octenoyl-[acp] in the cytosol. (3R)-3-Hydroxybutanoyl-[acyl-carrier-protein] hydro-lyase (EC 4.2.1.59, 4.2.1.58, 4.2.1.60, 4.2.1.61), no gene assigned. KEGG R04537; MetaNetX MNXR94888.
- HMA <-> H2O + (2E)-Tetradecenoyl-[acp] in the cytosol. (3R)-3-Hydroxypalmitoyl-[acyl-carrier-protein] hydro-lyase (EC 4.2.1.59, 4.2.1.58, 4.2.1.60, 4.2.1.61), no gene assigned. KEGG R04568; MetaNetX MNXR94879.
- R-3-hydroxypalmitoyl-acyl-carrierprotein- <-> H2O + 2-Hexadecenoyl-[acyl-carrier protein] in the cytosol. (3R)-3-Hydroxypalmitoyl-[acyl-carrier protein] hydro-lyase (EC 4.2.1.59, 4.2.1.58, 4.2.1.60, 4.2.1.61), no gene assigned.
- (R)-3-hydroxy-cis-dodec-5-enoyl-[acyl-carrier protein] -> H2O + trans-3-cis-5-dodecenoyl-[acyl-carrier protein] in the cytosol. 3-hydroxyacyl-[acyl-carrier-protein] dehydratase (n-C12:1) (EC 4.2.1.59, 4.2.1.58, 4.2.1.60, 4.2.1.61), no gene assigned.
- (R)-3-hydroxy-cis-myristol-7-eoyl-[acyl-carrier protein] -> H2O + trans-3-cis-7-myristoleoyl-[acyl-carrier protein] in the cytosol. 3-hydroxyacyl-[acyl-carrier-protein] dehydratase (n-C14:1) (EC 4.2.1.59, 4.2.1.58, 4.2.1.60, 4.2.1.61), no gene assigned.
- (R)-3-hydroxy-cis-palm-9-eoyl-[acyl-carrier protein] -> H2O + trans-3-cis-9-palmitoleoyl-[acyl-carrier protein] in the cytosol. 3-hydroxyacyl-[acyl-carrier-protein] dehydratase (n-C16:1) (EC 4.2.1.59, 4.2.1.58, 4.2.1.60, 4.2.1.61), no gene assigned.
- R-3-Hydroxyoctadecanoyl-acyl-carrierprotein- -> H2O + trans-octadec-2-enoyl-[acyl-carrier protein] in the cytosol. 3-hydroxyacyl-[acyl-carrier-protein] dehydratase (n-C18:0) (EC 4.2.1.59, 4.2.1.58, 4.2.1.60, 4.2.1.61), no gene assigned. KEGG R07764; MetaNetX MNXR94883.
- (R)-3-hydroxy-cis-vacc-11-enoyl-[acyl-carrier protein] -> H2O + trans-3-cis-11-vacceoyl-[acyl-carrier protein] in the cytosol. 3-hydroxyacyl-[acyl-carrier-protein] dehydratase (n-C18:1) (EC 4.2.1.59, 4.2.1.58, 4.2.1.60, 4.2.1.61), no gene assigned.

Subsystem: PWY-8427